Lactobacillus jensenii 269-3 (Tjmoutinho/Lactobacillus): Lysine biosynthesis
Organism: Lactobacillus jensenii
3 reactions.
The model file names no subsystems; reactions are grouped by the subsystem or pathway that their identifiers have in BiGG, VMH, KEGG or MetaCyc, so a group may be only a fragment of its pathway.

reaction | equation | compartment | EC | gene rule | PMID
rxn03012 | L-2-Amino-6-oxopimelate -> H2O + H+ + tetrahydrodipicolinate | cytosol | 3.5.99.- | - | -
UDP-N-acetylmuramoyl-L-alanyl-D-glutamate:(L)-meso-2,6-diaminoheptanedioate gamma-ligase (ADP-forming) | ATP + meso-2,6-Diaminopimelate + UDP-N-acetylmuramoyl-L-alanyl-D-glutamate -> ADP + Phosphate + H+ + UDP-N-acetylmuramoyl-L-alanyl-D-gamma-glutamyl-meso-2-6-diaminopimelate | cytosol | 6.3.2.13 | - | -
UDP-N-acetylmuramoyl-L-alanyl-D-glutamyl-meso-2,6-diaminoheptanedioate:D-alanyl-D-alanine ligase(ADP-forming) | ATP + Ala-Ala + UDP-N-acetylmuramoyl-L-alanyl-D-gamma-glutamyl-meso-2-6-diaminopimelate -> ADP + Phosphate + H+ + UDP-N-acetylmuramoyl-L-alanyl-D-glutamyl-6-carboxy-L-lysyl-D-alanyl- D-alanine | cytosol | 6.3.2.10, 6.3.2.15 | - | -